# Cardiolipin Biosynthesis CL(i-13:0/i-24:0/i-14:0/i-13:0) (SMP0060652, PW061602)

Organism: Homo sapiens
Category: Disease

## Reactions and transport
1. NADH + Dihydroxyacetone phosphate + Hydrogen Ion => NAD + Glycerol 3-phosphate; catalyst: Glycerol-3-phosphate dehydrogenase [NAD(+)], cytoplasmic (GPD1)
2. Isotridecanoyl-CoA + Glycerol 3-phosphate => Coenzyme A + LPA(i-13:0/0:0); catalyst: Glycerol-3-phosphate acyltransferase 1, mitochondrial (GPAM)
3. Isotetracosanoyl-CoA + LPA(i-13:0/0:0) => Coenzyme A + PA(i-13:0/i-24:0); catalyst: 1-acyl-sn-glycerol-3-phosphate acyltransferase epsilon (AGPAT5)
4. Cytidine triphosphate + PA(i-13:0/i-24:0) => CDP-DG(i-13:0/i-24:0) + Pyrophosphate; catalyst: Phosphatidate cytidylyltransferase 2 (CDS2); EC 2.7.7.41
5. CDP-DG(i-13:0/i-24:0) + Glycerol 3-phosphate => Cytidine monophosphate + PGP(i-13:0/i-24:0); catalyst: CDP-diacylglycerol--glycerol-3-phosphate 3-phosphatidyltransferase, mitochondrial (PGS1); EC 2.7.8.5
6. Water + PGP(i-13:0/i-24:0) => PG(i-13:0/i-24:0) + Phosphate; catalyst: Phosphatidylglycerophosphatase and protein-tyrosine phosphatase 1 (PTPMT1)
7. CDP-DG(i-14:0/i-13:0) + PG(i-13:0/i-24:0) => Cytidine monophosphate + CL(i-13:0/i-24:0/i-14:0/i-13:0); catalyst: Cardiolipin synthase (CRLS1)

## Linked pathways
Glycolysis via Dihydroxyacetone phosphate

## Proteins
Phosphatidate cytidylyltransferase 2 (CDS2, O95674); Cardiolipin synthase (CRLS1, Q9UJA2); CDP-diacylglycerol--glycerol-3-phosphate 3-phosphatidyltransferase, mitochondrial (PGS1, Q32NB8); Glycerol-3-phosphate acyltransferase 1, mitochondrial (GPAM, Q9HCL2); Glycerol-3-phosphate dehydrogenase [NAD(+)], cytoplasmic (GPD1, P21695); Phosphatidylglycerophosphatase and protein-tyrosine phosphatase 1 (PTPMT1, Q8WUK0); 1-acyl-sn-glycerol-3-phosphate acyltransferase epsilon (AGPAT5, Q9NUQ2)

## Metabolites
CDP-DG(i-13:0/i-24:0); CDP-DG(i-14:0/i-13:0); CL(i-13:0/i-24:0/i-14:0/i-13:0); Coenzyme A; Cytidine monophosphate; Cytidine triphosphate; Dihydroxyacetone phosphate; Glycerol 3-phosphate; Hydrogen Ion; Isotetracosanoyl-CoA; Isotridecanoyl-CoA; LPA(i-13:0/0:0); NAD; NADH; PA(i-13:0/i-24:0); PG(i-13:0/i-24:0); PGP(i-13:0/i-24:0); Phosphate; Pyrophosphate; Water

## Description
Cardiolipin (CL) is an important component of the inner mitochondrial membrane where it constitutes about 20% of the total lipid composition. It is essential for the optimal function of numerous enzymes that are involved in mitochondrial energy metabolism. (Wikipedia) Cardiolipin biosynthesis occurs mainly in the mitochondria, but there also exists an alternative synthesis route for CDP-diacylglycerol that takes place in the endoplasmic reticulum. This second route may supplement this pathway. All membrane-localized enzymes are coloured dark green in the image. First, dihydroxyacetone phosphate (or glycerone phosphate) from glycolysis is used by the cytosolic enzyme glycerol-3-phosphate dehydrogenase [NAD(+)] to synthesize sn-glycerol 3-phosphate. Second, the mitochondrial outer membrane enzyme glycerol-3-phosphate acyltransferase esterifies an acyl-group to the sn-1 position of sn-glycerol 3-phosphate to form 1-acyl-sn-glycerol 3-phosphate (lysophosphatidic acid or LPA). Third, the enzyme 1-acyl-sn-glycerol-3-phosphate acyltransferase converts LPA into phosphatidic acid (PA or 1,2-diacyl-sn-glycerol 3-phosphate) by esterifying an acyl-group to the sn-2 position of the glycerol backbone. PA is then transferred to the inner mitochondrial membrane to continue cardiolipin synthesis. Fourth, magnesium-dependent phosphatidate cytidylyltransferase catalyzes the conversion of PA into CDP-diacylglycerol. Fifth, CDP-diacylglycerol--glycerol-3-phosphate 3-phosphatidyltransferase synthesizes phosphatidylglycerophosphate (PGP). Sixth, phosphatidylglycerophosphatase and protein-tyrosine phosphatase dephosphorylates PGP to form phosphatidylglycerol (PG). Last, cardiolipin synthase catalyzes the synthesis of cardiolipin by transferring a phosphatidyl group from a second CDP-diacylglycerol to PG. It requires a divalent metal cation cofactor. Newly synthesized cardiolipins undergo remodeling, a process carried out by the enzyme tafazzin. A mutated tafazzin gene disrupts this post-synthetic remodeling and causes Barth syndrome (BTHS), an X-linked human disease (PMID: 16973164). BTHS patients seem to lack acyl specificity and consequently, many potential cardiolipin species can exist (PMID: 16226238).

## References
PMID 16678169, PMID 21173190, PMID 22409430, PMID 18238778, PMID 16460752, PMID 24549054, PMID 7772607, PMID 14702039, PMID 17974005